PEP-dependent transporter in an organism or community that the file does not name
Subsystem of SRR9275086.asm1 (Gibbons-Lab/2021_microbiome_course_data), a genome-scale metabolic model of an organism or community that the file does not name. It holds 3 reactions and 2 genes.
The model file names no subsystems; reactions are grouped by the subsystem or pathway that their identifiers have in BiGG, VMH, KEGG or MetaCyc, so a group may be only a fragment of its pathway.

1. FUCpts
   L-fuculose [extracellular space] + Phosphoenolpyruvate [cytosol] → L-Fuculose 1-phosphate [cytosol] + Pyruvate [cytosol]

2. GLCADpts
   Alpha D-glucose [extracellular space] + Phosphoenolpyruvate [cytosol] → Alpha-D-glucose 6 phosphate [cytosol] + Pyruvate [cytosol]
   Genes: k141_47_369

3. D-sorbitol transport via PEP:Pyr PTS (SBTpts)
   Phosphoenolpyruvate [cytosol] + D-Sorbitol [extracellular space] → Pyruvate [cytosol] + D-Sorbitol 6-phosphate [cytosol]
   Genes: k141_47_170